One subsystem of iJO1366_ENGINEERED (hscotthinton/COBRApy-based_Metabolic_Modeling_Course), a genome-scale metabolic model of Escherichia coli str. K-12 substr. MG1655: 246 reactions and 24 genes (part 1 of 2).

1. acyl-(acyl carrier protein):phosphate acyltransferase (C12:0)
   Phosphate + H+ + Dodecanoyl-ACP (n-C12:0ACP) -> acyl carrier protein + Dodecanoly-phosphate (n-C12:0)  (cytoplasm)
   Genes: acpP and plsX

2. acyl-phosphate:glycerol-3-phosphate acyltransferase (C12:0)
   Dodecanoly-phosphate (n-C12:0) + Glycerol 3-phosphate -> Phosphate + 1-dodecanoyl-sn-glycerol 3-phosphate + H+  (cytoplasm)
   Genes: plsY

3. 1-tetradecanoyl-sn-glycerol 3-phosphate O-acyltransferase (n-C12:0), EC 2.3.1.51
   Dodecanoyl-ACP (n-C12:0ACP) + 1-dodecanoyl-sn-glycerol 3-phosphate -> 1,2-didodecanoyl-sn-glycerol 3-phosphate + acyl carrier protein  (cytoplasm)
   Genes: plsC

4. CDP-diacylglycerol synthetase (n-C12:0), EC 2.7.7.41
   1,2-didodecanoyl-sn-glycerol 3-phosphate + CTP + H+ -> CDP-1,2-didodecanoylglycerol + Diphosphate  (cytoplasm)
   Genes: cdsA

5. CDP-Diacylglycerol pyrophostatase (n-C12:0), EC 3.6.1.26
   H2O + CDP-1,2-didodecanoylglycerol -> 2 H+ + CMP + 1,2-didodecanoyl-sn-glycerol 3-phosphate  (cytoplasm)
   Genes: cdh

6. Phosphatidate phosphatase (n-C12:0)
   H2O + 1,2-didodecanoyl-sn-glycerol 3-phosphate -> 1,2-Diacyl-sn-glycerol (didodecanoyl, n-C12:0) + Phosphate  (cytoplasm)
   Genes: pgpB

7. diacylglycerol kinase (n-C12:0)
   1,2-Diacyl-sn-glycerol (didodecanoyl, n-C12:0) + ATP -> ADP + H+ + 1,2-didodecanoyl-sn-glycerol 3-phosphate  (cytoplasm)
   Genes: dgkA

8. Phosphatidylglycerol synthase (n-C12:0), EC 2.7.8.5
   CDP-1,2-didodecanoylglycerol + Glycerol 3-phosphate -> Phosphatidylglycerophosphate (didodecanoyl, n-C12:0) + CMP + H+  (cytoplasm)
   Genes: pgsA

9. phosphatidylglycerol phosphate phosphatase (n-C14:0), EC 3.1.3.27
   H2O + Phosphatidylglycerophosphate (didodecanoyl, n-C12:0) -> Phosphatidylglycerol (didodecanoyl, n-C12:0) + Phosphate  (cytoplasm)
   Genes: pgpB or pgpA

10. Lysophospholipase L2 (acyltransferase, 2-acyl-glycerophosphoethanolamine, n-C12:0)
   2-Acyl-sn-glycero-3-phosphoethanolamine (n-C12:0) + Phosphatidylglycerol (didodecanoyl, n-C12:0) -> acyl phosphatidylglycerol (n-C12:0) + sn-Glycero-3-phosphoethanolamine  (cytoplasm)
   Genes: pldB

11. Glycerophosphodiester phosphodiesterase (Glycerophosphoethanolamine), EC 3.1.4.2, 3.1.4.46
   sn-Glycero-3-phosphoethanolamine + H2O -> Ethanolamine + Glycerol 3-phosphate + H+  (cytoplasm)
   Genes: ugpQ

12. acyl-phosphate:glycerol-3-phosphate acyltransferase (C14:0)
   Tetradecanoyl-phosphate (n-C14:0) + Glycerol 3-phosphate -> 1-tetradecanoyl-sn-glycerol 3-phosphate + Phosphate + H+  (cytoplasm)
   Genes: plsY

13. 1-tetradecanoyl-sn-glycerol 3-phosphate O-acyltransferase (n-C14:0), EC 2.3.1.51
   1-tetradecanoyl-sn-glycerol 3-phosphate + Myristoyl-ACP (n-C14:0ACP) -> 1,2-ditetradecanoyl-sn-glycerol 3-phosphate + acyl carrier protein  (cytoplasm)
   Genes: plsC

14. CDP-diacylglycerol synthetase (n-C14:0), EC 2.7.7.41
   1,2-ditetradecanoyl-sn-glycerol 3-phosphate + CTP + H+ -> CDP-1,2-ditetradecanoylglycerol + Diphosphate  (cytoplasm)
   Genes: cdsA

15. CDP-Diacylglycerol pyrophostatase (n-C14:0), EC 3.6.1.26
   CDP-1,2-ditetradecanoylglycerol + H2O -> 1,2-ditetradecanoyl-sn-glycerol 3-phosphate + CMP + 2 H+  (cytoplasm)
   Genes: cdh

16. Phosphatidate phosphatase (n-C14:0)
   1,2-ditetradecanoyl-sn-glycerol 3-phosphate + H2O -> Phosphate + 1,2-Diacyl-sn-glycerol (ditetradecanoyl, n-C14:0)  (cytoplasm)
   Genes: pgpB

17. diacylglycerol kinase (n-C14:0)
   ATP + 1,2-Diacyl-sn-glycerol (ditetradecanoyl, n-C14:0) -> ADP + 1,2-ditetradecanoyl-sn-glycerol 3-phosphate + H+  (cytoplasm)
   Genes: dgkA

18. Phosphatidylglycerol synthase (n-C14:0)
   CDP-1,2-ditetradecanoylglycerol + Glycerol 3-phosphate -> Phosphatidylglycerophosphate (ditetradecanoyl, n-C14:0) + CMP + H+  (cytoplasm)
   Genes: pgsA

19. phosphatidylglycerol phosphate phosphatase (n-C14:0)
   H2O + Phosphatidylglycerophosphate (ditetradecanoyl, n-C14:0) -> Phosphate + Phosphatidylglycerol (ditetradecanoyl, n-C14:0)  (cytoplasm)
   Genes: pgpB or pgpA

20. Lysophospholipase L2 (acyltransferase, 2-acyl-glycerophosphoethanolamine, n-C14:0)
   2-Acyl-sn-glycero-3-phosphoethanolamine (n-C14:0) + Phosphatidylglycerol (ditetradecanoyl, n-C14:0) -> acyl phosphatidylglycerol (n-C14:0) + sn-Glycero-3-phosphoethanolamine  (cytoplasm)
   Genes: pldB

21. Lysophospholipase L2 (acyltransferase, 2-acyl-glycerophosphoglycerol, n-C14:0)
   Phosphatidylglycerol (ditetradecanoyl, n-C14:0) + 2-Acyl-sn-glycero-3-phosphoglycerol (n-C14:0) -> acyl phosphatidylglycerol (n-C14:0) + Glycerophosphoglycerol  (cytoplasm)
   Genes: pldB

22. Glycerophosphodiester phosphodiesterase (Glycerophosphoglycerol), EC 3.1.4.46
   Glycerophosphoglycerol + H2O -> Glycerol + Glycerol 3-phosphate + H+  (cytoplasm)
   Genes: ugpQ

23. acyl-phosphate:glycerol-3-phosphate acyltransferase (C14:1)
   Tetradecanoyl-phosphate (n-C14:1) + Glycerol 3-phosphate -> 1-tetradec-7-enoyl-sn-glycerol 3-phosphate + Phosphate + H+  (cytoplasm)
   Genes: plsY

24. 1-tetradec-7-enoyl-sn-glycerol 3-phosphate O-acyltransferase (n-C14:1), EC 2.3.1.51
   1-tetradec-7-enoyl-sn-glycerol 3-phosphate + cis-tetradec-7-enoyl-[acyl-carrier protein] (n-C14:1) -> acyl carrier protein + 1,2-ditetradec-7-enoyl-sn-glycerol 3-phosphate  (cytoplasm)
   Genes: plsC

25. CDP-diacylglycerol synthetase (n-C14:1), EC 2.7.7.41
   1,2-ditetradec-7-enoyl-sn-glycerol 3-phosphate + CTP + H+ -> Diphosphate + CDP-1,2-ditetradec-7-enoylglycerol  (cytoplasm)
   Genes: cdsA

26. CDP-Diacylglycerol pyrophostatase (n-C14:1), EC 3.6.1.26
   CDP-1,2-ditetradec-7-enoylglycerol + H2O -> 1,2-ditetradec-7-enoyl-sn-glycerol 3-phosphate + CMP + 2 H+  (cytoplasm)
   Genes: cdh

27. Phosphatidate phosphatase (n-C14:1)
   H2O + 1,2-ditetradec-7-enoyl-sn-glycerol 3-phosphate -> Phosphate + 1,2-Diacyl-sn-glycerol (ditetradec-7-enoyl, n-C14:1)  (cytoplasm)
   Genes: pgpB

28. diacylglycerol kinase (n-C14:1)
   1,2-Diacyl-sn-glycerol (ditetradec-7-enoyl, n-C14:1) + ATP -> 1,2-ditetradec-7-enoyl-sn-glycerol 3-phosphate + ADP + H+  (cytoplasm)
   Genes: dgkA

29. Phosphatidylglycerol synthase (n-C14:1)
   Glycerol 3-phosphate + CDP-1,2-ditetradec-7-enoylglycerol -> Phosphatidylglycerophosphate (ditetradec-7-enoyl, n-C14:1) + CMP + H+  (cytoplasm)
   Genes: pgsA

30. phosphatidylglycerol phosphate phosphatase (n-C14:1)
   Phosphatidylglycerophosphate (ditetradec-7-enoyl, n-C14:1) + H2O -> Phosphate + Phosphatidylglycerol (ditetradec-7-enoyl, n-C14:1)  (cytoplasm)
   Genes: pgpB or pgpA

31. Lysophospholipase L2 (acyltransferase, 2-acyl-glycerophosphoethanolamine, n-C14:1)
   2-Acyl-sn-glycero-3-phosphoethanolamine (n-C14:1) + Phosphatidylglycerol (ditetradec-7-enoyl, n-C14:1) -> acyl phosphatidylglycerol (n-C14:1) + sn-Glycero-3-phosphoethanolamine  (cytoplasm)
   Genes: pldB

32. Lysophospholipase L2 (acyltransferase, 2-acyl-glycerophosphoglycerol, n-C14:1)
   Phosphatidylglycerol (ditetradec-7-enoyl, n-C14:1) + 2-Acyl-sn-glycero-3-phosphoglycerol (n-C14:1) -> Glycerophosphoglycerol + acyl phosphatidylglycerol (n-C14:1)  (cytoplasm)
   Genes: pldB

33. Phosphatidylserine syntase (n-C14:1)
   L-Serine + CDP-1,2-ditetradec-7-enoylglycerol -> phosphatidylserine (ditetradec-7-enoyl, n-C14:1) + CMP + H+  (cytoplasm)
   Genes: pssA

34. Phosphatidylserine decarboxylase (n-C14:1)
   phosphatidylserine (ditetradec-7-enoyl, n-C14:1) + H+ -> CO2 + phosphatidylethanolamine (ditetradec-7-enoyl, n-C14:1)  (cytoplasm)
   Genes: psd

35. acyl-phosphate:glycerol-3-phosphate acyltransferase (C16:0)
   Glycerol 3-phosphate + Hexadecanoyl-phosphate (n-C16:0) -> Phosphate + H+ + 1-hexadecanoyl-sn-glycerol 3-phosphate  (cytoplasm)
   Genes: plsY

36. 1-hexadecanoyl-sn-glycerol 3-phosphate O-acyltransferase (n-C16:0), EC 2.3.1.51
   Palmitoyl-ACP (n-C16:0ACP) + 1-hexadecanoyl-sn-glycerol 3-phosphate -> acyl carrier protein + 1,2-dihexadecanoyl-sn-glycerol 3-phosphate  (cytoplasm)
   Genes: plsC

37. CDP-diacylglycerol synthetase (n-C16:0), EC 2.7.7.41
   1,2-dihexadecanoyl-sn-glycerol 3-phosphate + CTP + H+ -> CDP-1,2-dihexadecanoylglycerol + Diphosphate  (cytoplasm)
   Genes: cdsA

38. CDP-Diacylglycerol pyrophostatase (n-C16:0), EC 3.6.1.26
   CDP-1,2-dihexadecanoylglycerol + H2O -> 1,2-dihexadecanoyl-sn-glycerol 3-phosphate + CMP + 2 H+  (cytoplasm)
   Genes: cdh

39. Phosphatidate phosphatase (n-C16:0), EC 3.1.3.4
   H2O + 1,2-dihexadecanoyl-sn-glycerol 3-phosphate -> 1,2-Diacyl-sn-glycerol (dihexadecanoyl, n-C16:0) + Phosphate  (cytoplasm)
   Genes: pgpB

40. diacylglycerol kinase (n-C16:0), EC 2.7.1.107
   1,2-Diacyl-sn-glycerol (dihexadecanoyl, n-C16:0) + ATP -> ADP + 1,2-dihexadecanoyl-sn-glycerol 3-phosphate + H+  (cytoplasm)
   Genes: dgkA

41. Phosphatidylglycerol synthase (n-C16:0), EC 2.7.8.5
   CDP-1,2-dihexadecanoylglycerol + Glycerol 3-phosphate -> H+ + CMP + Phosphatidylglycerophosphate (dihexadecanoyl, n-C16:0)  (cytoplasm)
   Genes: pgsA

42. phosphatidylglycerol phosphate phosphatase (n-C16:0), EC 3.1.3.27
   H2O + Phosphatidylglycerophosphate (dihexadecanoyl, n-C16:0) -> Phosphate + Phosphatidylglycerol (dihexadecanoyl, n-C16:0)  (cytoplasm)
   Genes: pgpA or pgpB

43. Lysophospholipase L2 (acyltransferase, 2-acyl-glycerophosphoethanolamine, n-C16:0)
   Phosphatidylglycerol (dihexadecanoyl, n-C16:0) + 2-Acyl-sn-glycero-3-phosphoethanolamine (n-C16:0) -> sn-Glycero-3-phosphoethanolamine + acyl phosphatidylglycerol (n-C16:0)  (cytoplasm)
   Genes: pldB

44. Lysophospholipase L2 (acyltransferase, 2-acyl-glycerophosphoglycerol, n-C16:0)
   Phosphatidylglycerol (dihexadecanoyl, n-C16:0) + 2-Acyl-sn-glycero-3-phosphoglycerol (n-C16:0) -> Glycerophosphoglycerol + acyl phosphatidylglycerol (n-C16:0)  (cytoplasm)
   Genes: pldB

45. Phosphatidylserine syntase (n-C16:0), EC 2.7.8.8
   L-Serine + CDP-1,2-dihexadecanoylglycerol -> phosphatidylserine (dihexadecanoyl, n-C16:0) + CMP + H+  (cytoplasm)
   Genes: pssA

46. Phosphatidylserine decarboxylase (n-C16:0), EC 4.1.1.65
   phosphatidylserine (dihexadecanoyl, n-C16:0) + H+ -> phosphatidylethanolamine (dihexadecanoyl, n-C16:0) + CO2  (cytoplasm)
   Genes: psd

47. acyl-phosphate:glycerol-3-phosphate acyltransferase (C16:1)
   Glycerol 3-phosphate + Hexadecanoyl-phosphate (n-C16:1) -> Phosphate + 1-hexadec-9-enoyl-sn-glycerol 3-phosphate + H+  (cytoplasm)
   Genes: plsY

48. 1-hexadec-7-enoyl-sn-glycerol 3-phosphate O-acyltransferase (n-C16:1), EC 2.3.1.51
   1-hexadec-9-enoyl-sn-glycerol 3-phosphate + cis-hexadec-9-enoyl-[acyl-carrier protein] (n-C16:1) -> 1,2-dihexadec-9-enoyl-sn-glycerol 3-phosphate + acyl carrier protein  (cytoplasm)
   Genes: plsC

49. CDP-diacylglycerol synthetase (n-C16:1), EC 2.7.7.41
   H+ + 1,2-dihexadec-9-enoyl-sn-glycerol 3-phosphate + CTP -> CDP-1,2-dihexadec-9-enoylglycerol + Diphosphate  (cytoplasm)
   Genes: cdsA

50. CDP-Diacylglycerol pyrophostatase (n-C16:1), EC 3.6.1.26
   CDP-1,2-dihexadec-9-enoylglycerol + H2O -> CMP + 2 H+ + 1,2-dihexadec-9-enoyl-sn-glycerol 3-phosphate  (cytoplasm)
   Genes: cdh

51. Phosphatidate phosphatase (n-C16:1)
   H2O + 1,2-dihexadec-9-enoyl-sn-glycerol 3-phosphate -> 1,2-Diacyl-sn-glycerol (dihexadec-9-enoyl, n-C16:1) + Phosphate  (cytoplasm)
   Genes: pgpB

52. diacylglycerol kinase (n-C16:1)
   1,2-Diacyl-sn-glycerol (dihexadec-9-enoyl, n-C16:1) + ATP -> ADP + H+ + 1,2-dihexadec-9-enoyl-sn-glycerol 3-phosphate  (cytoplasm)
   Genes: dgkA

53. Phosphatidylglycerol synthase (n-C16:1), EC 2.7.8.5
   CDP-1,2-dihexadec-9-enoylglycerol + Glycerol 3-phosphate -> Phosphatidylglycerophosphate (dihexadec-9-enoyl, n-C16:1) + H+ + CMP  (cytoplasm)
   Genes: pgsA

54. phosphatidylglycerol phosphate phosphatase (n-C16:1), EC 3.1.3.27
   H2O + Phosphatidylglycerophosphate (dihexadec-9-enoyl, n-C16:1) -> Phosphate + Phosphatidylglycerol (dihexadec-9-enoyl, n-C16:1)  (cytoplasm)
   Genes: pgpB or pgpA

55. cyclopropane fatty acid synthase (Phosphatidylglycerol, n-C16:0), EC 2.1.1.79
   2 S-Adenosyl-L-methionine + Phosphatidylglycerol (dihexadec-9-enoyl, n-C16:1) -> 2 H+ + cyclopropane phosphatidylglycerol (dihexadec-9,10-cyclo-anoyl, n-C16:0 cyclo) + 2 S-Adenosyl-L-homocysteine  (cytoplasm)
   Genes: cfa

56. Lysophospholipase L2 (acyltransferase, 2-acyl-glycerophosphoethanolamine, n-C16:1)
   Phosphatidylglycerol (dihexadec-9-enoyl, n-C16:1) + 2-Acyl-sn-glycero-3-phosphoethanolamine (n-C16:1) -> sn-Glycero-3-phosphoethanolamine + acyl phosphatidylglycerol (n-C16:1)  (cytoplasm)
   Genes: pldB

57. Lysophospholipase L2 (acyltransferase, 2-acyl-glycerophosphoglycerol, n-C16:1)
   2-Acyl-sn-glycero-3-phosphoglycerol (n-C16:1) + Phosphatidylglycerol (dihexadec-9-enoyl, n-C16:1) -> Glycerophosphoglycerol + acyl phosphatidylglycerol (n-C16:1)  (cytoplasm)
   Genes: pldB

58. Phosphatidylserine syntase (n-C16:1), EC 2.7.8.8
   CDP-1,2-dihexadec-9-enoylglycerol + L-Serine -> phosphatidylserine (dihexadec-9-enoyl, n-C16:1) + CMP + H+  (cytoplasm)
   Genes: pssA

59. Phosphatidylserine decarboxylase (n-C16:1), EC 4.1.1.65
   H+ + phosphatidylserine (dihexadec-9-enoyl, n-C16:1) -> CO2 + phosphatidylethanolamine (dihexadec-9enoyl, n-C16:1)  (cytoplasm)
   Genes: psd

60. cyclopropane fatty acid synthase (Phosphatidylethanolamine, n-C16:0), EC 2.1.1.79
   2 S-Adenosyl-L-methionine + phosphatidylethanolamine (dihexadec-9enoyl, n-C16:1) -> 2 S-Adenosyl-L-homocysteine + cyclopropane phosphatidylethanolamine (dihexadec-9,10-cyclo-anoyl, n-C16:0 cyclo) + 2 H+  (cytoplasm)
   Genes: cfa

61. acyl-phosphate:glycerol-3-phosphate acyltransferase (C18:0)
   Octadecanoyl-phosphate (n-C18:0) + Glycerol 3-phosphate -> Phosphate + 1-octadecanoyl-sn-glycerol 3-phosphate + H+  (cytoplasm)
   Genes: plsY

62. 1-octadecanoyl-sn-glycerol 3-phosphate O-acyltransferase (n-C18:0), EC 2.3.1.51
   Octadecanoyl-ACP (n-C18:0ACP) + 1-octadecanoyl-sn-glycerol 3-phosphate -> acyl carrier protein + 1,2-dioctadecanoyl-sn-glycerol 3-phosphate  (cytoplasm)
   Genes: plsC

63. CDP-diacylglycerol synthetase (n-C18:0), EC 2.7.7.41
   H+ + CTP + 1,2-dioctadecanoyl-sn-glycerol 3-phosphate -> CDP-1,2-dioctadecanoylglycerol + Diphosphate  (cytoplasm)
   Genes: cdsA

64. CDP-Diacylglycerol pyrophostatase (n-C18:0), EC 3.6.1.26
   CDP-1,2-dioctadecanoylglycerol + H2O -> CMP + 1,2-dioctadecanoyl-sn-glycerol 3-phosphate + 2 H+  (cytoplasm)
   Genes: cdh

65. Phosphatidate phosphatase (n-C18:0)
   H2O + 1,2-dioctadecanoyl-sn-glycerol 3-phosphate -> Phosphate + 1,2-Diacyl-sn-glycerol (dioctadecanoyl, n-C18:0)  (cytoplasm)
   Genes: pgpB

66. diacylglycerol kinase (n-C18:0)
   1,2-Diacyl-sn-glycerol (dioctadecanoyl, n-C18:0) + ATP -> ADP + H+ + 1,2-dioctadecanoyl-sn-glycerol 3-phosphate  (cytoplasm)
   Genes: dgkA

67. Phosphatidylglycerol synthase (n-C18:0), EC 2.7.8.5
   CDP-1,2-dioctadecanoylglycerol + Glycerol 3-phosphate -> H+ + CMP + Phosphatidylglycerophosphate (dioctadecanoyl, n-C18:0)  (cytoplasm)
   Genes: pgsA

68. phosphatidylglycerol phosphate phosphatase (n-C18:0), EC 3.1.3.27
   Phosphatidylglycerophosphate (dioctadecanoyl, n-C18:0) + H2O -> Phosphate + Phosphatidylglycerol (dioctadecanoyl, n-C18:0)  (cytoplasm)
   Genes: pgpA or pgpB

69. Lysophospholipase L2 (acyltransferase, 2-acyl-glycerophosphoethanolamine, n-C18:0)
   Phosphatidylglycerol (dioctadecanoyl, n-C18:0) + 2-Acyl-sn-glycero-3-phosphoethanolamine (n-C18:0) -> sn-Glycero-3-phosphoethanolamine + acyl phosphatidylglycerol (n-C18:0)  (cytoplasm)
   Genes: pldB

70. Lysophospholipase L2 (acyltransferase, 2-acyl-glycerophosphoglycerol, n-C18:0)
   Phosphatidylglycerol (dioctadecanoyl, n-C18:0) + 2-Acyl-sn-glycero-3-phosphoglycerol (n-C18:0) -> acyl phosphatidylglycerol (n-C18:0) + Glycerophosphoglycerol  (cytoplasm)
   Genes: pldB

71. Phosphatidylserine syntase (n-C18:0), EC 2.7.8.8
   L-Serine + CDP-1,2-dioctadecanoylglycerol -> H+ + CMP + phosphatidylserine (dioctadecanoyl, n-C18:0)  (cytoplasm)
   Genes: pssA

72. Phosphatidylserine decarboxylase (n-C18:0), EC 4.1.1.65
   H+ + phosphatidylserine (dioctadecanoyl, n-C18:0) -> CO2 + phosphatidylethanolamine (dioctadecanoyl, n-C18:0)  (cytoplasm)
   Genes: psd

73. acyl-phosphate:glycerol-3-phosphate acyltransferase (C18:1)
   Octadecanoyl-phosphate (n-C18:1) + Glycerol 3-phosphate -> Phosphate + 1-octadec-11-enoyl-sn-glycerol 3-phosphate + H+  (cytoplasm)
   Genes: plsY

74. 1-octadec-7-enoyl-sn-glycerol 3-phosphate O-acyltransferase (n-C18:1), EC 2.3.1.51
   1-octadec-11-enoyl-sn-glycerol 3-phosphate + cis-octadec-11-enoyl-[acyl-carrier protein] (n-C18:1) -> acyl carrier protein + 1,2-dioctadec-11-enoyl-sn-glycerol 3-phosphate  (cytoplasm)
   Genes: plsC

75. CDP-diacylglycerol synthetase (n-C18:1), EC 2.7.7.41
   H+ + 1,2-dioctadec-11-enoyl-sn-glycerol 3-phosphate + CTP -> Diphosphate + CDP-1,2-dioctadec-11-enoylglycerol  (cytoplasm)
   Genes: cdsA

76. CDP-Diacylglycerol pyrophostatase (n-C18:1), EC 3.6.1.26
   H2O + CDP-1,2-dioctadec-11-enoylglycerol -> 2 H+ + 1,2-dioctadec-11-enoyl-sn-glycerol 3-phosphate + CMP  (cytoplasm)
   Genes: cdh

77. Phosphatidate phosphatase (n-C18:1)
   1,2-dioctadec-11-enoyl-sn-glycerol 3-phosphate + H2O -> Phosphate + 1,2-Diacyl-sn-glycerol (dioctadec-11-enoyl, n-C18:1)  (cytoplasm)
   Genes: pgpB

78. diacylglycerol kinase (n-C18:1)
   1,2-Diacyl-sn-glycerol (dioctadec-11-enoyl, n-C18:1) + ATP -> ADP + H+ + 1,2-dioctadec-11-enoyl-sn-glycerol 3-phosphate  (cytoplasm)
   Genes: dgkA

79. Phosphatidylglycerol synthase (n-C18:1), EC 2.7.8.5
   CDP-1,2-dioctadec-11-enoylglycerol + Glycerol 3-phosphate -> Phosphatidylglycerophosphate (dioctadec-11-enoyl, n-C18:1) + H+ + CMP  (cytoplasm)
   Genes: pgsA

80. phosphatidylglycerol phosphate phosphatase (n-C18:1), EC 3.1.3.27
   Phosphatidylglycerophosphate (dioctadec-11-enoyl, n-C18:1) + H2O -> Phosphate + Phosphatidylglycerol (dioctadec-11-enoyl, n-C18:1)  (cytoplasm)
   Genes: pgpB or pgpA

81. cyclopropane fatty acid synthase (Phosphatidylglycerol, n-C18:0), EC 2.1.1.79
   2 S-Adenosyl-L-methionine + Phosphatidylglycerol (dioctadec-11-enoyl, n-C18:1) -> 2 H+ + cyclopropane phosphatidylglycerol (dioctadec-11,12-cyclo-anoyl, n-C18:0 cyclo) + 2 S-Adenosyl-L-homocysteine  (cytoplasm)
   Genes: cfa

82. Lysophospholipase L2 (acyltransferase, 2-acyl-glycerophosphoethanolamine, n-C18:1)
   2-Acyl-sn-glycero-3-phosphoethanolamine (n-C18:1) + Phosphatidylglycerol (dioctadec-11-enoyl, n-C18:1) -> sn-Glycero-3-phosphoethanolamine + acyl phosphatidylglycerol (n-C18:1)  (cytoplasm)
   Genes: pldB

83. Lysophospholipase L2 (acyltransferase, 2-acyl-glycerophosphoglycerol, n-C18:1)
   Phosphatidylglycerol (dioctadec-11-enoyl, n-C18:1) + 2-Acyl-sn-glycero-3-phosphoglycerol (n-C18:1) -> acyl phosphatidylglycerol (n-C18:1) + Glycerophosphoglycerol  (cytoplasm)
   Genes: pldB

84. Phosphatidylserine syntase (n-C18:1), EC 2.7.8.8
   L-Serine + CDP-1,2-dioctadec-11-enoylglycerol -> phosphatidylserine (dioctadec-11-enoyl, n-C18:1) + CMP + H+  (cytoplasm)
   Genes: pssA

85. Phosphatidylserine decarboxylase (n-C18:1), EC 4.1.1.65
   H+ + phosphatidylserine (dioctadec-11-enoyl, n-C18:1) -> phosphatidylethanolamine (dioctadec-11-enoyl, n-C18:1) + CO2  (cytoplasm)
   Genes: psd

86. cyclopropane fatty acid synthase (Phosphatidylethanolamine, n-C18:0), EC 2.1.1.79
   phosphatidylethanolamine (dioctadec-11-enoyl, n-C18:1) + 2 S-Adenosyl-L-methionine -> cyclopropane phosphatidylethanolamine (dioctadec-11,12-cyclo-anoyl, n-C18:0 cyclo) + 2 H+ + 2 S-Adenosyl-L-homocysteine  (cytoplasm)
   Genes: cfa

87. glycerol-3-phosphate acyltransferase (C12:0), EC 2.3.1.15
   Dodecanoyl-ACP (n-C12:0ACP) + Glycerol 3-phosphate -> 1-dodecanoyl-sn-glycerol 3-phosphate + acyl carrier protein  (cytoplasm)
   Genes: acpP and plsB

88. glycerol-3-phosphate acyltransferase (C14:0), EC 2.3.1.15
   Glycerol 3-phosphate + Myristoyl-ACP (n-C14:0ACP) -> acyl carrier protein + 1-tetradecanoyl-sn-glycerol 3-phosphate  (cytoplasm)
   Genes: acpP and plsB

89. glycerol-3-phosphate acyltransferase (C14:1), EC 2.3.1.15
   cis-tetradec-7-enoyl-[acyl-carrier protein] (n-C14:1) + Glycerol 3-phosphate -> acyl carrier protein + 1-tetradec-7-enoyl-sn-glycerol 3-phosphate  (cytoplasm)
   Genes: acpP and plsB

90. glycerol-3-phosphate acyltransferase (C16:0), EC 2.3.1.15
   Palmitoyl-ACP (n-C16:0ACP) + Glycerol 3-phosphate -> acyl carrier protein + 1-hexadecanoyl-sn-glycerol 3-phosphate  (cytoplasm)
   Genes: acpP and plsB

91. glycerol-3-phosphate acyltransferase (C16:1), EC 2.3.1.15
   cis-hexadec-9-enoyl-[acyl-carrier protein] (n-C16:1) + Glycerol 3-phosphate -> acyl carrier protein + 1-hexadec-9-enoyl-sn-glycerol 3-phosphate  (cytoplasm)
   Genes: acpP and plsB

92. glycerol-3-phosphate acyltransferase (C18:0), EC 2.3.1.15
   Octadecanoyl-ACP (n-C18:0ACP) + Glycerol 3-phosphate -> acyl carrier protein + 1-octadecanoyl-sn-glycerol 3-phosphate  (cytoplasm)
   Genes: acpP and plsB

93. glycerol-3-phosphate acyltransferase (C18:1), EC 2.3.1.15
   cis-octadec-11-enoyl-[acyl-carrier protein] (n-C18:1) + Glycerol 3-phosphate -> acyl carrier protein + 1-octadec-11-enoyl-sn-glycerol 3-phosphate  (cytoplasm)
   Genes: acpP and plsB

94. Phosphatidylserine syntase (n-C14:0)
   L-Serine + CDP-1,2-ditetradecanoylglycerol -> phosphatidylserine (ditetradecanoyl, n-C14:0) + CMP + H+  (cytoplasm)
   Genes: pssA

95. Phosphatidylserine decarboxylase (n-C14:0)
   phosphatidylserine (ditetradecanoyl, n-C14:0) + H+ -> CO2 + phosphatidylethanolamine (ditetradecanoyl, n-C14:0)  (cytoplasm)
   Genes: psd

96. Lysophospholipase L2 (acyltransferase, 2-acyl-glycerophosphoglycerol, n-C12:0)
   Phosphatidylglycerol (didodecanoyl, n-C12:0) + 2-Acyl-sn-glycero-3-phosphoglycerol (n-C12:0) -> acyl phosphatidylglycerol (n-C12:0) + Glycerophosphoglycerol  (cytoplasm)
   Genes: pldB

97. Phosphatidylserine syntase (n-C12:0), EC 2.7.8.8
   L-Serine + CDP-1,2-didodecanoylglycerol -> phosphatidylserine (didodecanoyl, n-C12:0) + CMP + H+  (cytoplasm)
   Genes: pssA

98. Phosphatidylserine decarboxylase (n-C12:0), EC 4.1.1.65
   H+ + phosphatidylserine (didodecanoyl, n-C12:0) -> CO2 + phosphatidylethanolamine (didodecanoyl, n-C12:0)  (cytoplasm)
   Genes: psd

99. acylphosphatase (C12:0)
   Dodecanoly-phosphate (n-C12:0) + H2O -> Phosphate + Dodecanoate (n-C12:0) + 2 H+  (cytoplasm)
   Genes: yccX

100. 2-acyl-glycerophospho-ethanolamine acyltransferase (n-C12:0)
   Dodecanoate (n-C12:0) + 2-Acyl-sn-glycero-3-phosphoethanolamine (n-C12:0) + ATP -> AMP + phosphatidylethanolamine (didodecanoyl, n-C12:0) + Diphosphate  (cytoplasm)
   Genes: aas

101. 2-acyl-glycerophospho-glycerol acyltransferase (n-C12:0)
   2-Acyl-sn-glycero-3-phosphoglycerol (n-C12:0) + Dodecanoate (n-C12:0) + ATP -> AMP + Diphosphate + Phosphatidylglycerol (didodecanoyl, n-C12:0)  (cytoplasm)
   Genes: aas

102. acyl-(acyl carrier protein):phosphate acyltransferase (C14:0)
   Phosphate + H+ + Myristoyl-ACP (n-C14:0ACP) -> acyl carrier protein + Tetradecanoyl-phosphate (n-C14:0)  (cytoplasm)
   Genes: acpP and plsX

103. acylphosphatase (C14:0)
   Tetradecanoyl-phosphate (n-C14:0) + H2O -> Phosphate + 2 H+ + tetradecanoate (n-C14:0)  (cytoplasm)
   Genes: yccX

104. 2-acyl-glycerophospho-ethanolamine acyltransferase (n-C14:0)
   2-Acyl-sn-glycero-3-phosphoethanolamine (n-C14:0) + tetradecanoate (n-C14:0) + ATP -> AMP + Diphosphate + phosphatidylethanolamine (ditetradecanoyl, n-C14:0)  (cytoplasm)
   Genes: aas

105. 2-acyl-glycerophospho-glycerol acyltransferase (n-C14:0)
   tetradecanoate (n-C14:0) + ATP + 2-Acyl-sn-glycero-3-phosphoglycerol (n-C14:0) -> Phosphatidylglycerol (ditetradecanoyl, n-C14:0) + AMP + Diphosphate  (cytoplasm)
   Genes: aas

106. acyl-(acyl carrier protein):phosphate acyltransferase (C14:1)
   Phosphate + cis-tetradec-7-enoyl-[acyl-carrier protein] (n-C14:1) + H+ -> Tetradecanoyl-phosphate (n-C14:1) + acyl carrier protein  (cytoplasm)
   Genes: acpP and plsX

107. acylphosphatase (C14:1)
   Tetradecanoyl-phosphate (n-C14:1) + H2O -> Phosphate + tetradecenoate (n-C14:1) + 2 H+  (cytoplasm)
   Genes: yccX

108. 2-acyl-glycerophospho-ethanolamine acyltransferase (n-C14:1)
   2-Acyl-sn-glycero-3-phosphoethanolamine (n-C14:1) + ATP + tetradecenoate (n-C14:1) -> phosphatidylethanolamine (ditetradec-7-enoyl, n-C14:1) + AMP + Diphosphate  (cytoplasm)
   Genes: aas

109. 2-acyl-glycerophospho-glycerol acyltransferase (n-C14:1)
   2-Acyl-sn-glycero-3-phosphoglycerol (n-C14:1) + tetradecenoate (n-C14:1) + ATP -> Phosphatidylglycerol (ditetradec-7-enoyl, n-C14:1) + AMP + Diphosphate  (cytoplasm)
   Genes: aas

110. acyl-(acyl carrier protein):phosphate acyltransferase (C16:0)
   Phosphate + H+ + Palmitoyl-ACP (n-C16:0ACP) -> acyl carrier protein + Hexadecanoyl-phosphate (n-C16:0)  (cytoplasm)
   Genes: acpP and plsX

111. acylphosphatase (C16:0)
   H2O + Hexadecanoyl-phosphate (n-C16:0) -> Phosphate + 2 H+ + Hexadecanoate (n-C16:0)  (cytoplasm)
   Genes: yccX

112. 2-acyl-glycerophospho-ethanolamine acyltransferase (n-C16:0), EC 2.3.1.40
   Hexadecanoate (n-C16:0) + 2-Acyl-sn-glycero-3-phosphoethanolamine (n-C16:0) + ATP -> AMP + Diphosphate + phosphatidylethanolamine (dihexadecanoyl, n-C16:0)  (cytoplasm)
   Genes: aas

113. 2-acyl-glycerophospho-glycerol acyltransferase (n-C16:0)
   Hexadecanoate (n-C16:0) + ATP + 2-Acyl-sn-glycero-3-phosphoglycerol (n-C16:0) -> Phosphatidylglycerol (dihexadecanoyl, n-C16:0) + AMP + Diphosphate  (cytoplasm)
   Genes: aas

114. acyl-(acyl carrier protein):phosphate acyltransferase (C16:1)
   Phosphate + H+ + cis-hexadec-9-enoyl-[acyl-carrier protein] (n-C16:1) -> acyl carrier protein + Hexadecanoyl-phosphate (n-C16:1)  (cytoplasm)
   Genes: acpP and plsX

115. acylphosphatase (C16:1)
   Hexadecanoyl-phosphate (n-C16:1) + H2O -> Hexadecenoate (n-C16:1) + 2 H+ + Phosphate  (cytoplasm)
   Genes: yccX

116. 2-acyl-glycerophospho-ethanolamine acyltransferase (n-C16:1)
   Hexadecenoate (n-C16:1) + ATP + 2-Acyl-sn-glycero-3-phosphoethanolamine (n-C16:1) -> phosphatidylethanolamine (dihexadec-9enoyl, n-C16:1) + AMP + Diphosphate  (cytoplasm)
   Genes: aas

117. 2-acyl-glycerophospho-glycerol acyltransferase (n-C16:1)
   2-Acyl-sn-glycero-3-phosphoglycerol (n-C16:1) + Hexadecenoate (n-C16:1) + ATP -> AMP + Phosphatidylglycerol (dihexadec-9-enoyl, n-C16:1) + Diphosphate  (cytoplasm)
   Genes: aas

118. acyl-(acyl carrier protein):phosphate acyltransferase (C18:0)
   Phosphate + Octadecanoyl-ACP (n-C18:0ACP) + H+ -> acyl carrier protein + Octadecanoyl-phosphate (n-C18:0)  (cytoplasm)
   Genes: acpP and plsX

119. acylphosphatase (C18:0)
   Octadecanoyl-phosphate (n-C18:0) + H2O -> 2 H+ + Phosphate + octadecanoate (n-C18:0)  (cytoplasm)
   Genes: yccX

120. 2-acyl-glycerophospho-ethanolamine acyltransferase (n-C18:0), EC 2.3.1.40
   ATP + octadecanoate (n-C18:0) + 2-Acyl-sn-glycero-3-phosphoethanolamine (n-C18:0) -> phosphatidylethanolamine (dioctadecanoyl, n-C18:0) + AMP + Diphosphate  (cytoplasm)
   Genes: aas

121. 2-acyl-glycerophospho-glycerol acyltransferase (n-C18:0)
   ATP + octadecanoate (n-C18:0) + 2-Acyl-sn-glycero-3-phosphoglycerol (n-C18:0) -> Phosphatidylglycerol (dioctadecanoyl, n-C18:0) + AMP + Diphosphate  (cytoplasm)
   Genes: aas

122. acyl-(acyl carrier protein):phosphate acyltransferase (C18:1)
   Phosphate + cis-octadec-11-enoyl-[acyl-carrier protein] (n-C18:1) + H+ -> Octadecanoyl-phosphate (n-C18:1) + acyl carrier protein  (cytoplasm)
   Genes: acpP and plsX

123. acylphosphatase (C18:1)
   Octadecanoyl-phosphate (n-C18:1) + H2O -> octadecenoate (n-C18:1) + Phosphate + 2 H+  (cytoplasm)
   Genes: yccX

Subsystem: Glycerophospholipid Metabolism